Benzoate degradation - Listeria ivanovii subsp. londoniensis WSLC 30167
KEGG pathway lia00362
Organism: Listeria ivanovii subsp. londoniensis WSLC 30167 (Prokaryotes > Bacteria > Bacilli > Listeria)
Projected from a reference pathway through KEGG orthologs, so not all of it need apply to this organism.
Class: Metabolism > Xenobiotics biodegradation and metabolism

Reactions:
* Catechol => 2-Hydroxymuconate semialdehyde. Catechol + Oxygen <=> 2-Hydroxymuconate semialdehyde (R00816, EC 1.13.11.2). Catalysed by catechol 2,3-dioxygenase: JL58_03330.
* 2-Hydroxymuconate <=> gamma-Oxalocrotonate (R03966, EC 5.3.2.6). Catalysed by 4-oxalocrotonate tautomerase: JL58_13250.
* 2-Carboxy-2,5-dihydro-5-oxofuran-2-acetate <=> 2-Oxo-2,3-dihydrofuran-5-acetate. 2-Carboxy-2,5-dihydro-5-oxofuran-2-acetate <=> 2-Oxo-2,3-dihydrofuran-5-acetate + CO2 (R03470, EC 4.1.1.44). Catalysed by 4-carboxymuconolactone decarboxylase: JL58_09490, JL58_13165.
* Acetoacetyl-CoA => Acetyl-CoA. 2 Acetyl-CoA <=> CoA + Acetoacetyl-CoA (R00238, EC 2.3.1.9). Catalysed by acetyl-CoA C-acetyltransferase: JL58_07425.
* 3-Sulfocatechol => 2-Hydroxymuconate. 3-Sulfocatechol + Oxygen + H2O <=> 2-Hydroxymuconate + Sulfite (R07795, EC 1.13.11.2). Catalysed by catechol 2,3-dioxygenase: JL58_03330.
